zeta_proteobacterium_SCGC_AB-137-J06_SEED_model (sandialabs/RetSynth), a genome-scale metabolic model of an organism or community that the file does not name: subsystems with one or two reactions
The model file names no subsystems; reactions are grouped by the subsystem or pathway that their identifiers have in BiGG, VMH, KEGG or MetaCyc, so a group may be only a fragment of its pathway.

1. 2-Dehydro-3-deoxy-D-arabino-heptonate 7-phosphate phosphate-lyase, EC 4.6.1.3
   DAHP → H+ + 5-Dehydroquinate + Phosphate  (cytosol_0)
   Genes: kb|g.29779.CDS.807
Subsystem: Phenylalanine, tyrosine and tryptophan biosynthesis

1. UDP-N-acetyl-D-mannosamine:N-acetyl-beta-D-, EC 2.4.1.187
   Undecaprenyl diphospho N-acetyl-glucosamine + UDP-N-acetyl-D-mannosamine ⇌ N-Acetyl-beta-D-mannosaminyl-1,4-N-acetyl-D- glucosaminyldiphosphoundecaprenol + UDP  (cytosol_0)
   Genes: kb|g.29779.CDS.651
Subsystem: poly(ribitol phosphate) wall teichoic acid biosynthesis I (B. subtilis)

1. D-Glucose-6-phosphate:NADP+ 1-oxoreductase, EC 1.1.1.49
   NADP + D-glucose-6-phosphate ⇌ H+ + 6-phospho-D-glucono-1-5-lactone + NADPH  (cytosol_0)
   Genes: kb|g.29779.CDS.384
Subsystem: pentose phosphate pathway (oxidative branch) I

1. Phosphoribosyl-ATP pyrophosphohydrolase, EC 3.6.1.31
   H2O + Phosphoribosyl-ATP → Phosphoribosyl-AMP + PPi  (cytosol_0)
   Genes: (kb|g.29779.CDS.846 or kb|g.29779.CDS.489) and (kb|g.29779.CDS.286 or kb|g.29779.CDS.648)
2. 1-(5-phospho-D-ribosyl)-AMP 1,6-hydrolase, EC 3.5.4.19
   H2O + Phosphoribosyl-AMP ⇌ phosphoribosylformiminoaicar-phosphate  (cytosol_0)
   Genes: (kb|g.29779.CDS.846 or kb|g.29779.CDS.489) and (kb|g.29779.CDS.286 or kb|g.29779.CDS.648)
Subsystem: Histidine metabolism

1. ATP:D-fructose-6-phosphate 1-phosphotransferase, EC 2.7.1.11
   ATP + D-fructose-6-phosphate ⇌ ADP + D-fructose-1,6-bisphosphate  (cytosol_0)
   Genes: kb|g.29779.CDS.660
Subsystem: Methane metabolism

1. membrane alanyl aminopeptidase, EC 3.4.13.3
   H2O + Cys-Gly ⇌ L-Cysteine + Glycine  (cytosol_0)
   Genes: kb|g.29779.CDS.677 or kb|g.29779.CDS.130 or kb|g.29779.CDS.353
2. glutathione:NADP+ oxidoreductase, EC 1.8.1.7
   H+ + Oxidized glutathione + NADPH → NADP + 2 GSH  (cytosol_0)
   Genes: unknown gene
Subsystem: Glutathione metabolism

1. ATP synthase (four protons for one ATP), EC 3.6.3.14
   4 H+ [extracellular_0] + Phosphate [cytosol_0] + ADP [cytosol_0] ⇌ ATP [cytosol_0] + 3 H+ [cytosol_0] + H2O [cytosol_0]
   Genes: unknown genes and kb|g.29779.CDS.178 and kb|g.29779.CDS.321 and kb|g.29779.CDS.461 and unknown gene and kb|g.29779.CDS.62
Subsystem: ATP biosynthesis

1. ATP:Sedoheptulose 7-phosphate 1-phosphotransferase, EC 2.7.1.11
   Sedoheptulose7-phosphate + ATP ⇌ ADP + Sedoheptulose 1,7-bisphosphate  (cytosol_0)
   Genes: kb|g.29779.CDS.660
Subsystem: sedoheptulose bisphosphate bypass

1. D-lactate dehydrogenase, EC 1.1.2.4
   Ubiquinone-8 + D-Lactate → Ubiquinol-8 + Pyruvate  (cytosol_0)
   Genes: kb|g.29779.CDS.391
Subsystem: superpathway of methylglyoxal degradation

1. ATP:D-tagatose-6-phosphate 1-phosphotransferase, EC 2.7.1.145
   ATP + D-Tagatose 6-phosphate ⇌ ADP + D-Tagatose 1,6-biphosphate  (cytosol_0)
   Genes: kb|g.29779.CDS.660
2. UDPglucose 4-epimerase, EC 5.1.3.2
   UDP-glucose ⇌ UDP-galactose  (cytosol_0)
   Genes: kb|g.29779.CDS.86 or kb|g.29779.CDS.613 or kb|g.29779.CDS.466 or kb|g.29779.CDS.897 or kb|g.29779.CDS.939 or kb|g.29779.CDS.428 or kb|g.29779.CDS.462
Subsystem: Galactose metabolism

1. UTP:alpha-D-glucose-1-phosphate uridylyltransferase, EC 2.7.7.9
   Glucose-1-phosphate + UTP ⇌ UDP-glucose + PPi  (cytosol_0)
   Genes: kb|g.29779.CDS.115 or kb|g.29779.CDS.587
2. UDPglucose:NAD+ oxidoreductase, EC 1.1.1.22
   H2O + UDP-glucose + 2 NAD ⇌ 3 H+ + 2 NADH + UDPglucuronate  (cytosol_0)
   Genes: kb|g.29779.CDS.620
Subsystem: Pentose and glucuronate interconversions

1. dihydoorotic acid dehydrogenase (quinone8), EC 1.3.3.1
   Ubiquinone-8 + S-Dihydroorotate → Ubiquinol-8 + Orotate  (cytosol_0)
   Genes: kb|g.29779.CDS.403 and unknown gene
Subsystem: superpathway of histidine, purine, and pyrimidine biosynthesis

1. L-2-amino-3-oxobutanoate decarboxylation (spontaneous)
   L-2-Amino-acetoacetate + H+ → Aminoacetone + CO2  (cytosol_0)
   Genes: unknown gene
Subsystem: aminopropanol phosphate biosynthesis II

1. 2-Aminoadipate 6-semialdehyde, EC 1.4.1.18
   2-Aminoadipate 6-semialdehyde → delta1-Piperideine-6-L-carboxylate + H+ + H2O  (cytosol_0)
   Genes: unknown gene
Subsystem: Tropane, piperidine and pyridine alkaloid biosynthesis

1. 6-Amino-2-oxohexanoate cyclation
   2-Oxo-6-aminocaproate → delta1-Piperideine-2-carboxylate + H+ + H2O  (cytosol_0)
   Genes: unknown gene
Subsystem: Lysine degradation

1. ATP:thiamin pyrophosphotransferase, EC 2.7.6.2
   ATP + Thiamin → AMP + TPP  (cytosol_0)
   Genes: unknown gene
Subsystem: Thiamine metabolism

1. L-Alanine racemase, EC 5.1.1.1
   L-Alanine → D-Alanine  (cytosol_0)
   Genes: unknown gene
2. D-AlanineD-Alanine ligase (ADP-forming), EC 6.3.2.4
   ATP + 2 D-Alanine → H+ + Phosphate + Ala-Ala + ADP  (cytosol_0)
   Genes: unknown gene
Subsystem: D-Alanine metabolism

1. D-Fructose 6-phosphate:D-glyceraldehyde-3-phosphate glycolaldehyde, EC 2.2.1.1
   Glyceraldehyde3-phosphate + D-fructose-6-phosphate → D-Erythrose4-phosphate + D-Xylulose5-phosphate  (cytosol_0)
   Genes: unknown gene
2. Sedoheptulose 1,7-bisphosphate D-glyceraldehyde-3-phosphate-lyase, EC 4.1.2.13
   D-Erythrose4-phosphate + Glycerone-phosphate → Sedoheptulose 1,7-bisphosphate  (cytosol_0)
   Genes: unknown gene
Subsystem: Carbon fixation in photosynthetic organisms

1. (S)-3-methyl-2-oxopentanoate:NAD+ 2-oxidoreductase, EC 1.2.1.25
   3MOP + NAD + CoA → CO2 + NADH + 2-Methylbutyryl-CoA  (cytosol_0)
   Genes: unknown gene
Subsystem: L-isoleucine degradation I

1. rxn04454, EC 4.1.99.-
   Isochorismate → SALC + Pyruvate  (cytosol_0)
   Genes: unknown gene
Subsystem: Biosynthesis of siderophore group nonribosomal peptides

1. heptosyltransferase I (LPS core synthesis), EC 2.4.1.-
   kdo2-lipid a + ADP-L-glycero-D-manno-heptose → heptosyl-kdo2-lipidA + ADP  (cytosol_0)
   Genes: unknown gene
2. heptosyltransferase II (LPS core synthesis), EC 2.4.1.-
   heptosyl-kdo2-lipidA + ADP-L-glycero-D-manno-heptose → ADP + heptosyl-heptosyl-kdo2-lipidA  (cytosol_0)
   Genes: unknown gene
Subsystem: Lipid A-core biosynthesis (E. coli K-12)

1. sn-Glycero-3-phosphoethanolamine glycerophosphohydrolase, EC 3.1.4.2
   Aminoethanol + Glycerol-3-phosphate → H2O + Glycerophosphoethanolamine  (cytosol_0)
   Genes: unknown gene
Subsystem: Glycerophospholipid metabolism

1. Squalene synthase, EC 2.5.1.21
   NADP + 2 PPi + Supraene → H+ + 2 Farnesyldiphosphate + NADPH  (cytosol_0)
   Genes: unknown gene
Subsystem: superpathway of ergosterol biosynthesis I

1. UDPglucose:D-glucose-6-phosphate 1-alpha-D-glucosyltransferase, EC 2.4.1.15
   Trehalose 6-phosphate + UDP → UDP-glucose + D-glucose-6-phosphate  (cytosol_0)
   Genes: unknown gene
Subsystem: trehalose biosynthesis I

1. (S)-2,3-Epoxysqualene mutase (cyclizing, lanosterol-forming), EC 5.4.99.7
   Lanosterol → Squalene 2,3-oxide  (cytosol_0)
   Genes: unknown gene
Subsystem: Steroid biosynthesis

1. 4-Methyl-2-oxopentanoate:NAD+ oxidoreductase, EC 1.2.1.25
   NAD + 4MOP + CoA → Isovaleryl-CoA + CO2 + NADH  (cytosol_0)
   Genes: unknown gene
Subsystem: L-leucine degradation I